Alanine, aspartate and glutamate metabolism in an organism or community that the file does not name
Subsystem of allOutput (diCenzo-GC/S_meliloti_pSymA_swapping), a genome-scale metabolic model of an organism or community that the file does not name. It holds 16 reactions and 41 genes.
The model file names no subsystems; reactions are grouped by the subsystem or pathway that their identifiers have in BiGG, VMH, KEGG or MetaCyc, so a group may be only a fragment of its pathway.

1. L-Aspartic acid:oxygen oxidoreductase (deaminating), EC 1.4.3.16, 1.4.3.2
   H2O + O2 + L-Aspartate → Oxaloacetate + NH3 + H2O2  (cytosol)
   Genes: Annotated_BL225C.CDS.7860

2. L-Aspartate:2-oxoglutarate aminotransferase, EC 2.6.1.1
   2-Oxoglutarate + L-Aspartate ⇌ L-Glutamate + Oxaloacetate  (cytosol)
   Genes: (Annotated_BL225C.CDS.8919 or Annotated_BL225C.CDS.9284 or Annotated_BL225C.CDS.8610 or Annotated_BL225C.CDS.10549 or Annotated_BL225C.CDS.7333 or Annotated_BL225C.CDS.13334 or Annotated_BL225C.CDS.9461 or Annotated_BL225C.CDS.10193) or (Annotated_BL225C.CDS.12093 or Annotated_BL225C.CDS.11462 or Annotated_BL225C.CDS.11393 or Annotated_BL225C.CDS.8354)

3. L-Glutamate:NADP+ oxidoreductase (transaminating), EC 1.4.1.13
   NADP + 2 L-Glutamate ⇌ NADPH + H+ + L-Glutamine + 2-Oxoglutarate  (cytosol)
   Genes: (Annotated_BL225C.CDS.9774 or Annotated_BL225C.CDS.9404) and Annotated_BL225C.CDS.9775

4. L-Glutamate:NAD+ oxidoreductase (deaminating), EC 1.4.1.2, 1.4.1.3, 1.4.1.4
   NAD + H2O + L-Glutamate ⇌ NADH + H+ + NH3 + 2-Oxoglutarate  (cytosol)
   Genes: Annotated_BL225C.CDS.10221

5. L-Glutamate:NADP+ oxidoreductase (deaminating), EC 1.4.1.3, 1.4.1.4
   NADP + H2O + L-Glutamate ⇌ NADPH + H+ + NH3 + 2-Oxoglutarate  (cytosol)
   Genes: Annotated_BL225C.CDS.11061

6. 4-Aminobutanoate:2-oxoglutarate aminotransferase, EC 2.6.1.19
   2-Oxoglutarate + GABA ⇌ L-Glutamate + 4-Oxobutanoate  (cytosol)
   Genes: Annotated_BL225C.CDS.12538 or Annotated_BL225C.CDS.12964

7. L-Glutamate:ammonia ligase (ADP-forming), EC 6.3.1.2
   ATP + L-Glutamate + NH3 → H+ + Phosphate + ADP + L-Glutamine  (cytosol)
   Genes: Annotated_BL225C.CDS.8524 or Annotated_BL225C.CDS.13497 or Annotated_BL225C.CDS.7458 or Annotated_BL225C.CDS.9169 or Annotated_BL225C.CDS.9539

8. L-Glutamine amidohydrolase, EC 3.5.1.2, 3.5.1.38, 6.3.5.4
   H2O + L-Glutamine → L-Glutamate + NH3  (cytosol)
   Genes: Annotated_BL225C.CDS.8672

9. L-1-Pyrroline-5-carboxylate:NAD+ oxidoreductase, EC 1.5.1.12
   NAD + 2 H2O + 1-Pyrroline-5-carboxylate ⇌ NADH + H+ + L-Glutamate  (cytosol)
   Genes: Annotated_BL225C.CDS.7249

10. L-Glutamine:D-fructose-6-phosphate aminotransferase (hexose, EC 2.6.1.16
   D-fructose-6-phosphate + L-Glutamine ⇌ L-Glutamate + D-Glucosamine phosphate  (cytosol)
   Genes: (Annotated_BL225C.CDS.8542) or (Annotated_BL225C.CDS.11579)

11. L-aspartate:L-glutamine amido-ligase (AMP-forming), EC 6.3.5.4
   H2O + ATP + L-Glutamine + L-Aspartate → PPi + L-Glutamate + AMP + L-Asparagine  (cytosol)
   Genes: Annotated_BL225C.CDS.13575

12. Succinate-semialdehyde:NADP+ oxidoreductase, EC 1.2.1.16, 1.2.1.79
   NADP + H2O + 4-Oxobutanoate → NADPH + 2 H+ + Succinate  (cytosol)
   Genes: Annotated_BL225C.CDS.11079 or Annotated_BL225C.CDS.12539 or Annotated_BL225C.CDS.11520 or Annotated_BL225C.CDS.10256 or Annotated_BL225C.CDS.12963 or Annotated_BL225C.CDS.10620

13. L-Alanine:glyoxylate aminotransferase, EC 2.6.1.44
   Glyoxalate + L-Alanine ⇌ Pyruvate + Glycine  (cytosol)
   Genes: Annotated_BL225C.CDS.11832 and Annotated_BL225C.CDS.11832

14. L-Alanine:NAD+ oxidoreductase (deaminating), EC 1.4.1.1
   NAD + H2O + L-Alanine ⇌ NADH + H+ + Pyruvate + NH3  (cytosol)
   Genes: Annotated_BL225C.CDS.8507

15. L-Citrulline:L-aspartate ligase (AMP-forming), EC 6.3.4.5
   ATP + L-Aspartate + Citrulline ⇌ PPi + AMP + L-Argininosuccinate  (cytosol)
   Genes: Annotated_BL225C.CDS.10115

16. N-(L-Argininosuccinate) arginie-lyase, EC 4.3.2.1
   L-Argininosuccinate ⇌ L-Arginine + Fumarate  (cytosol)
   Genes: Annotated_BL225C.CDS.9610 or Annotated_BL225C.CDS.12712

Genes: Annotated_BL225C.CDS.11079, Annotated_BL225C.CDS.12539, Annotated_BL225C.CDS.11520, Annotated_BL225C.CDS.10256, Annotated_BL225C.CDS.12963, Annotated_BL225C.CDS.10620, Annotated_BL225C.CDS.9774, Annotated_BL225C.CDS.9404, Annotated_BL225C.CDS.9775, Annotated_BL225C.CDS.10221, Annotated_BL225C.CDS.11061, Annotated_BL225C.CDS.8524, Annotated_BL225C.CDS.13497, Annotated_BL225C.CDS.7458, Annotated_BL225C.CDS.9169, Annotated_BL225C.CDS.9539, Annotated_BL225C.CDS.8672, Annotated_BL225C.CDS.8919, Annotated_BL225C.CDS.9284, Annotated_BL225C.CDS.8610, Annotated_BL225C.CDS.10549, Annotated_BL225C.CDS.7333, Annotated_BL225C.CDS.13334, Annotated_BL225C.CDS.9461, Annotated_BL225C.CDS.10193, Annotated_BL225C.CDS.12093, Annotated_BL225C.CDS.11462, Annotated_BL225C.CDS.11393, Annotated_BL225C.CDS.8354, Annotated_BL225C.CDS.7860, Annotated_BL225C.CDS.11832, Annotated_BL225C.CDS.8507, Annotated_BL225C.CDS.13575, Annotated_BL225C.CDS.7249, Annotated_BL225C.CDS.8542, Annotated_BL225C.CDS.11579, Annotated_BL225C.CDS.9610, Annotated_BL225C.CDS.12712, Annotated_BL225C.CDS.12538, Annotated_BL225C.CDS.12964, Annotated_BL225C.CDS.10115